Reactions with no subsystem in Vibrio parahaemolyticus RIMD 2210633 (part 1 of 3)
Subsystem of Vibrio parahaemolyticus RIMD 2210633 (ModelSEED/ProjectNotebooks), a genome-scale metabolic model of Vibrio parahaemolyticus RIMD 2210633. It holds 414 reactions and 248 genes.

1. Cystathionine L-homocysteine-lyase (deaminating) (rxn00950), EC 4.4.1.8
   H2O + Cystathionine -> Pyruvate + Homocysteine + NH3  (cytosol)
   Genes: peg_1182

2. D-Amino acid dehydrogenase (rxn08291), EC 1.4.99.1
   H2O + D-Alanine + FAD <-> Pyruvate + FADH2 + NH3  (cytosol)
   Genes: peg_623

3. 2-Acetolactate pyruvate-lyase (carboxylating) (rxn02185), EC 2.2.1.6
   ALCTT + TPP <-> Pyruvate + 2-Hydroxyethyl-ThPP  (cytosol)
   Genes: peg_3058 or peg_352 or peg_3059 or peg_353

4. L-Lactate dehydrogenase (ubiquinone) (rxn08792), EC 1.1.2.3
   L-Lactate + Ubiquinone-8 <-> Pyruvate + Ubiquinol-8  (cytosol)
   Genes: peg_4579

5. (S)-2-Aceto-2-hydroxybutanoate pyruvate-lyase (carboxylating) (rxn03194), EC 2.2.1.6
   2-Oxobutyrate + 2-Hydroxyethyl-ThPP <-> TPP + 2-Aceto-2-hydroxybutanoate  (cytosol)
   Genes: peg_3058 or peg_352 or peg_3059 or peg_353

6. Biomass (bio00019)
   5.9673e-06 S-Adenosyl-L-methionine + 3.11643e-06 CoA + 1.50789e-06 Calomide + 1.11259e-05 Diisoheptadecanoylphosphatidylglycerol + 4.03551e-05 Co2+ + 1.11557e-05 phosphatidylethanolamine dioctadecanoyl + 3.04081e-06 FAD + 5.39898e-06 GDP + 1.15902e-05 Diisoheptadecanoylphosphatidylethanolamine + 3.39167e-06 2-Demethylmenaquinone 8 + 6.33232e-06 Riboflavin + 1.15902e-05 Dianteisoheptadecanoylphosphatidylethanolamine + 1.0725e-05 Phosphatidylglycerol dioctadecanoyl + 6.88137e-06 AMP + 9.92063e-05 Mg + 7.39426e-06 CMP + 1.60875e-05 Spermidine + 6.66933e-06 ACP + 5.62873e-06 TPP + 2.48016e-05 Sulfate + 4.329e-05 Mn2+ + 3.77929e-05 Cu2+ + 5.92698e-06 Isoheptadecanoylcardiolipin (B. subtilis) + 4.2517e-05 fe3 + 5.20996e-06 5-Methyltetrahydrofolate + 6.76407e-05 Bactoprenyl diphosphate + 5.93754e-06 CDP + 1.35281e-05 PPi + 5.92698e-06 Anteisoheptadecanoylcardiolipin (B. subtilis) + 3.21316e-06 NADP + 9.67867e-06 Pyridoxal phosphate + 3.663e-05 Zn2+ + 4.2517e-05 Fe2+ + 6.57722e-06 GMP + 5.95238e-05 Ca2+ + 40 H2O + 4.96032e-06 CTP + 1.11259e-05 Dianteisoheptadecanoylphosphatidylglycerol + 3.15338e-05 Peptidoglycan polymer (n subunits) + 3.27955e-06 Ubiquinone-8 + 5.37461e-06 Tetrahydrofolate + 3.5966e-06 NAD + 0.025 DNA + 3.32535e-06 Menaquinone 8 + 6.10501e-05 K+ + 5.0551e-06 10-Formyltetrahydrofolate + 0.5 Protein + 5.69995e-06 Stearoylcardiolipin (B. subtilis) + 4.57875e-06 GTP + 0.05 mRNA + 40 ATP + 6.80272e-05 Cl- + 1.49844e-05 core oligosaccharide lipid A -> 40 Phosphate + 40 ADP + 3.15338e-05 Peptidoglycan polymer (n-1 subunits) + 1.50789e-06 Dimethylbenzimidazole + Biomass + 6.66933e-06 apo-ACP + 1.50789e-06 Cobinamide + 40 H+  (cytosol)
   Genes: BOF

7. Peptidoglycan subunit synthesis (rxn10199)
   Undecaprenyl-diphospho-N-acetylmuramoyl--N-acetylglucosamine-L-ala-D-glu-meso-2-6-diaminopimeloyl-D-ala-D-ala + Peptidoglycan polymer (n-1 subunits) <-> Bactoprenyl diphosphate + Peptidoglycan polymer (n subunits)  (cytosol)
   Genes: peg_2751 or peg_2497

8. 4-amino-5-hydroxymethyl-2-methylpyrimidine synthetase (rxn09997)
   AIR + H2O <-> Phosphate + Toxopyrimidine + Glycolaldehyde + 0.5 O2 + 2 H+  (cytosol)
   Genes: peg_3027

9. Salicin 6-phosphate glucohydrolase (rxn09992)
   H2O + Salicin-6P <-> Saligenin + D-glucose-6-phosphate  (cytosol)
   Genes: peg_4775 or peg_2634

10. D-Glucose-6-phosphate ketol-isomerase (rxn00558), EC 5.3.1.9
   D-glucose-6-phosphate <-> D-fructose-6-phosphate  (cytosol)
   Genes: peg_2731

11. D-Mannose-6-phosphate ketol-isomerase (rxn00559), EC 5.3.1.8
   D-mannose-6-phosphate <-> D-fructose-6-phosphate  (cytosol)
   Genes: peg_4047 or peg_4505

12. D-Mannitol-1-phosphate:NAD+ 5-oxidoreductase (rxn00546), EC 1.1.1.17
   NAD + D-mannitol-1-phosphate <-> NADH + D-fructose-6-phosphate + H+  (cytosol)
   Genes: peg_369

13. Arbutin 6-phosphate glucohydrolase (rxn08025), EC 3.2.1.86
   Arbutin-6P + H2O <-> Quinol + D-glucose-6-phosphate  (cytosol)
   Genes: peg_4775 or peg_2634

14. 6-Phospho-beta-D-glucosyl-(1,4)-D-gluxose glucohydrolase (rxn00608), EC 3.2.1.86
   H2O + cellobiose 6-phoshate <-> D-Glucose + D-glucose-6-phosphate  (cytosol)
   Genes: peg_4775 or peg_2634

15. diacylglycerol kinase (n-C16:1) (rxn08298), EC 2.7.1.107
   ATP + 1,2-Diacyl-sn-glycerol dihexadec-9-enoyl <-> ADP + 1,2-dihexadec-9-enoyl-sn-glycerol 3-phosphate  (cytosol)
   Genes: peg_4359 or peg_195

16. Phospholipase A1 (phosphatidate, n-C16:1) (periplasm) (rxn09127), EC 3.1.1.32
   H2O + 1,2-dihexadec-9-enoyl-sn-glycerol 3-phosphate <-> hexadecenoate + 2-hexadec-9-enoyl-sn-glycerol 3-phosphate + H+  (cytosol)
   Genes: peg_4948 or peg_3868

17. Phospholipase A2 (phosphatidate, n-C16:1) (periplasm) (rxn09148), EC 3.1.1.4
   H2O + 1,2-dihexadec-9-enoyl-sn-glycerol 3-phosphate <-> hexadecenoate + 1-hexadec-9-enoyl-sn-glycerol 3-phosphate + H+  (cytosol)
   Genes: peg_4948 or peg_3868

18. Phospholipase A1 (phosphatidylethanolamine, n-C16:1) (periplasm) (rxn09134), EC 3.1.1.32
   H2O + phosphatidylethanolamine dihexadec-9enoyl <-> hexadecenoate + 2-Acyl-sn-glycero-3-phosphoethanolamine hexadec-9-enoyl + H+  (cytosol)
   Genes: peg_4948 or peg_3868

19. Phospholipase A1 (phosphatidylglycerol, n-C16:1) (periplasm) (rxn09141), EC 3.1.1.32
   Phosphatidylglycerol dihexadec-9-enoyl + H2O <-> hexadecenoate + 2-Acyl-sn-glycero-3-phosphoglycerol hexadec-9-enoyl + H+  (cytosol)
   Genes: peg_4948 or peg_3868

20. Phospholipase A2 (phosphatidylethanolamine, n-C16:1) (periplasm) (rxn09155), EC 3.1.1.4
   H2O + phosphatidylethanolamine dihexadec-9enoyl <-> hexadecenoate + 1-Acyl-sn-glycero-3-phosphoethanolamine hexadec-9-enoyl + H+  (cytosol)
   Genes: peg_4948 or peg_3868

21. Phospholipase A2 (phosphatidylglycerol, n-C16:1) (periplasm) (rxn09162), EC 3.1.1.4
   Phosphatidylglycerol dihexadec-9-enoyl + H2O <-> 1-Acyl-sn-glycero-3-phosphoglycerol hexadec-9-enoyl + hexadecenoate + H+  (cytosol)
   Genes: peg_4948 or peg_3868

22. fatty-acid--CoA ligase (hexadecenoate), peroxisomal (rxn09450)
   hexadecenoate + CoA + ATP + H+ -> AMP + PPi + Hexadecenoyl-CoA  (cytosol)
   Genes: peg_4994 or peg_870 or peg_1730 or peg_4232 or peg_351 or peg_1964

23. Lysophospholipase L2 (2-acylglycerophosphotidate, n-C16:1) (rxn08821), EC 3.1.1.5
   H2O + 2-hexadec-9-enoyl-sn-glycerol 3-phosphate <-> hexadecenoate + Glycerol-3-phosphate + H+  (cytosol)
   Genes: peg_2974

24. Glycerophosphodiester phosphodiesterase (Glycerophosphoglycerol) (rxn08669), EC 3.1.4.46
   Glycerophosphoglycerol + H2O <-> Glycerol + Glycerol-3-phosphate  (cytosol)
   Genes: peg_3226 or peg_2381

25. Phosphatidylglycerol synthase (n-C16:1) (rxn09112), EC 2.7.8.5
   Glycerol-3-phosphate + CDP-1,2-dihexadec-9-enoylglycerol <-> CMP + Phosphatidylglycerophosphate dihexadec-9-enoyl  (cytosol)
   Genes: peg_1943

26. phosphatidylglycerol phosphate phosphatase (n-C16:1) (rxn09105), EC 3.1.3.27
   H2O + Phosphatidylglycerophosphate dihexadec-9-enoyl -> Phosphate + Phosphatidylglycerol dihexadec-9-enoyl + H+  (cytosol)
   Genes: peg_685

27. Phosphatidylglycerol synthase (n-C16:0) (rxn09111), EC 2.7.8.5
   CDP-1,2-dihexadecanoylglycerol + Glycerol-3-phosphate <-> CMP + Phosphatidylglycerophosphate dihexadecanoyl  (cytosol)
   Genes: peg_1943

28. phosphatidylglycerol phosphate phosphatase (n-C16:0) (rxn09104), EC 3.1.3.27
   H2O + Phosphatidylglycerophosphate dihexadecanoyl -> Phosphate + Phosphatidylglycerol dihexadecanoyl + H+  (cytosol)
   Genes: peg_685

29. Phospholipase A1 (phosphatidylglycerol, n-C16:0) (periplasm) (rxn09140), EC 3.1.1.32
   Phosphatidylglycerol dihexadecanoyl + H2O <-> Palmitate + 2-Acyl-sn-glycero-3-phosphoglycerol hexadecanoyl + H+  (cytosol)
   Genes: peg_4948 or peg_3868

30. Phospholipase A1 (phosphatidate, n-C16:0) (periplasm) (rxn09126), EC 3.1.1.32
   H2O + 1,2-dihexadecanoyl-sn-glycerol 3-phosphate <-> Palmitate + 2-hexadecanoyl-sn-glycerol 3-phosphate + H+  (cytosol)
   Genes: peg_4948 or peg_3868

31. Phospholipase A2 (phosphatidate, n-C16:0) (periplasm) (rxn09147), EC 3.1.1.4
   H2O + 1,2-dihexadecanoyl-sn-glycerol 3-phosphate <-> Palmitate + 1-hexadecanoyl-sn-glycerol 3-phosphate + H+  (cytosol)
   Genes: peg_4948 or peg_3868

32. Phospholipase A2 (phosphatidylethanolamine, n-C16:0) (periplasm) (rxn09154), EC 3.1.1.4
   H2O + phosphatidylethanolamine dihexadecanoyl <-> 1-Acyl-sn-glycero-3-phosphoethanolamine hexadecanoyl + Palmitate + H+  (cytosol)
   Genes: peg_4948 or peg_3868

33. Phospholipase A1 (phosphatidylethanolamine, n-C16:0) (periplasm) (rxn09133), EC 3.1.1.32
   H2O + phosphatidylethanolamine dihexadecanoyl <-> Palmitate + 2-Acyl-sn-glycero-3-phosphoethanolamine (n-C16:0) + H+  (cytosol)
   Genes: peg_4948 or peg_3868

34. Phospholipase A2 (phosphatidylglycerol, n-C16:0) (periplasm) (rxn09161), EC 3.1.1.4
   Phosphatidylglycerol dihexadecanoyl + H2O <-> Palmitate + 1-Acyl-sn-glycero-3-phosphoglycerol hexadecanoyl + H+  (cytosol)
   Genes: peg_4948 or peg_3868

35. Lysophospholipase L1 (2-acylglycerophosphotidate, n-C16:0) (periplasm) (rxn08799), EC 3.1.1.5
   H2O + 1-hexadecanoyl-sn-glycerol 3-phosphate <-> Palmitate + Glycerol-3-phosphate + H+  (cytosol)
   Genes: peg_2974

36. Phosphatidylglycerol synthase (n-C18:1) (rxn09114), EC 2.7.8.5
   CDP-1,2-dioctadec-11-enoylglycerol + Glycerol-3-phosphate <-> CMP + Phosphatidylglycerophosphate dioctadec-11-enoyl  (cytosol)
   Genes: peg_1943

37. phosphatidylglycerol phosphate phosphatase (n-C18:1) (rxn09107), EC 3.1.3.27
   H2O + Phosphatidylglycerophosphate dioctadec-11-enoyl -> Phosphate + Phosphatidylglycerol dioctadec-11-enoyl + H+  (cytosol)
   Genes: peg_685

38. Phospholipase A1 (phosphatidylglycerol, n-C18:1) (periplasm) (rxn09143), EC 3.1.1.32
   Phosphatidylglycerol dioctadec-11-enoyl + H2O <-> 2-Acyl-sn-glycero-3-phosphoglycerol octadec-11-enoyl + octadecenoate + H+  (cytosol)
   Genes: peg_4948 or peg_3868

39. Phospholipase A1 (phosphatidate, n-C18:1) (periplasm) (rxn09129), EC 3.1.1.32
   H2O + 1,2-dioctadec-11-enoyl-sn-glycerol 3-phosphate <-> 2-octadec-11-enoyl-sn-glycerol 3-phosphate + octadecenoate + H+  (cytosol)
   Genes: peg_4948 or peg_3868

40. Phospholipase A2 (phosphatidate, n-C18:1) (periplasm) (rxn09150), EC 3.1.1.4
   H2O + 1,2-dioctadec-11-enoyl-sn-glycerol 3-phosphate <-> octadecenoate + 1-octadec-11-enoyl-sn-glycerol 3-phosphate + H+  (cytosol)
   Genes: peg_4948 or peg_3868

41. Phospholipase A1 (phosphatidylethanolamine, n-C18:1) (periplasm) (rxn09136), EC 3.1.1.32
   H2O + phosphatidylethanolamine dioctadec-11-enoyl <-> 2-Acyl-sn-glycero-3-phosphoethanolamine octadec-11-enoyl + octadecenoate + H+  (cytosol)
   Genes: peg_4948 or peg_3868

42. Phospholipase A2 (phosphatidylethanolamine, n-C18:1) (periplasm) (rxn09157), EC 3.1.1.4
   H2O + phosphatidylethanolamine dioctadec-11-enoyl <-> L-2-Lysophosphatidylethanolamine + octadecenoate + H+  (cytosol)
   Genes: peg_4948 or peg_3868

43. Phospholipase A2 (phosphatidylethanolamine, n-C18:0) (periplasm) (rxn10379)
   H2O + phosphatidylethanolamine dioctadecanoyl <-> L-2-Lysophosphatidylethanolamine + ocdca_C18H35O2 + 3 H+  (cytosol)
   Genes: peg_4948 or peg_3868

44. Phospholipase A2 (phosphatidate, n-C18:0) (periplasm) (rxn10378)
   H2O + 1,2-dioctadecanoyl-sn-glycerol 3-phosphate <-> 1-octadecanoyl-sn-glycerol 3-phosphate + ocdca_C18H35O2 + H+  (cytosol)
   Genes: peg_4948 or peg_3868

45. Phospholipase A1 (phosphatidylglycerol, n-C18:0) (periplasm) (rxn10377)
   Phosphatidylglycerol dioctadecanoyl + H2O <-> 2-Acyl-sn-glycero-3-phosphoglycerol octadecanoyl + ocdca_C18H35O2 + H+  (cytosol)
   Genes: peg_4948 or peg_3868

46. Phospholipase A1 (phosphatidylethanolamine, n-C18:0) (periplasm) (rxn10376)
   H2O + phosphatidylethanolamine dioctadecanoyl <-> 2-Acyl-sn-glycero-3-phosphoethanolamine (n-C18:0) + ocdca_C18H35O2 + H+  (cytosol)
   Genes: peg_4948 or peg_3868

47. Phospholipase A1 (phosphatidate, n-C18:0) (periplasm) (rxn10375)
   H2O + 1,2-dioctadecanoyl-sn-glycerol 3-phosphate <-> 2-octadecanoyl-sn-glycerol 3-phosphate + ocdca_C18H35O2 + H+  (cytosol)
   Genes: peg_4948 or peg_3868

48. Lysophospholipase L2 (2-acylglycerophosphoglycerol, n-C18:0) (rxn10373)
   2-Acyl-sn-glycero-3-phosphoglycerol octadecanoyl + H2O <-> Glycerophosphoglycerol + ocdca_C18H35O2 + H+  (cytosol)
   Genes: peg_2974

49. Lysophospholipase L1 (2-acylglycerophosphoglycerol, n-C18:0) (periplasm) (rxn10370)
   H2O + 1-Acyl-sn-glycero-3-phosphoglycerol octadecanoyl <-> Glycerophosphoglycerol + ocdca_C18H35O2 + H+  (cytosol)
   Genes: peg_2974

50. Lysophospholipase L2 (2-acylglycerophosphoglycerol, n-C18:1) (rxn08851), EC 3.1.1.5
   2-Acyl-sn-glycero-3-phosphoglycerol octadec-11-enoyl + H2O <-> Glycerophosphoglycerol + octadecenoate + H+  (cytosol)
   Genes: peg_2974

51. Lysophospholipase L2 (2-acylglycerophosphoglycerol, n-C18:0) (rxn08850), EC 3.1.1.5
   2-Acyl-sn-glycero-3-phosphoglycerol octadecanoyl + H2O <-> Glycerophosphoglycerol + ocdca + H+  (cytosol)
   Genes: peg_2974

52. Phospholipase A1 (phosphatidate, n-C18:0) (periplasm) (rxn09128), EC 3.1.1.32
   H2O + 1,2-dioctadecanoyl-sn-glycerol 3-phosphate <-> 2-octadecanoyl-sn-glycerol 3-phosphate + ocdca + H+  (cytosol)
   Genes: peg_4948 or peg_3868

53. Phospholipase A2 (phosphatidate, n-C18:0) (periplasm) (rxn09149), EC 3.1.1.4
   H2O + 1,2-dioctadecanoyl-sn-glycerol 3-phosphate <-> 1-octadecanoyl-sn-glycerol 3-phosphate + ocdca + H+  (cytosol)
   Genes: peg_4948 or peg_3868

54. Phospholipase A1 (phosphatidylethanolamine, n-C18:0) (periplasm) (rxn09135), EC 3.1.1.32
   H2O + phosphatidylethanolamine dioctadecanoyl <-> 2-Acyl-sn-glycero-3-phosphoethanolamine (n-C18:0) + ocdca + H+  (cytosol)
   Genes: peg_4948 or peg_3868

55. Phospholipase A1 (phosphatidylglycerol, n-C18:0) (periplasm) (rxn09142), EC 3.1.1.32
   Phosphatidylglycerol dioctadecanoyl + H2O <-> 2-Acyl-sn-glycero-3-phosphoglycerol octadecanoyl + ocdca + H+  (cytosol)
   Genes: peg_4948 or peg_3868

56. Phospholipase A2 (phosphatidylethanolamine, n-C18:0) (periplasm) (rxn09156), EC 3.1.1.4
   H2O + phosphatidylethanolamine dioctadecanoyl <-> L-2-Lysophosphatidylethanolamine + ocdca + 3 H+  (cytosol)
   Genes: peg_4948 or peg_3868

57. Phospholipase A2 (phosphatidylglycerol, n-C18:0) (periplasm) (rxn09163), EC 3.1.1.4
   Phosphatidylglycerol dioctadecanoyl + H2O <-> ocdca + 1-Acyl-sn-glycero-3-phosphoglycerol octadecanoyl + H+  (cytosol)
   Genes: peg_4948 or peg_3868

58. Lysophospholipase L2 (2-acylglycerophosphotidate, n-C18:0) (rxn08822), EC 3.1.1.5
   2-octadecanoyl-sn-glycerol 3-phosphate + H2O <-> ocdca + Glycerol-3-phosphate + H+  (cytosol)
   Genes: peg_2974

59. Phosphatidylglycerol synthase (n-C18:0) (rxn09113), EC 2.7.8.5
   CDP-1,2-dioctadecanoylglycerol + Glycerol-3-phosphate <-> CMP + Phosphatidylglycerophosphate dioctadecanoyl  (cytosol)
   Genes: peg_1943

60. phosphatidylglycerol phosphate phosphatase (n-C18:0) (rxn09106), EC 3.1.3.27
   H2O + Phosphatidylglycerophosphate dioctadecanoyl -> Phosphate + Phosphatidylglycerol dioctadecanoyl + H+  (cytosol)
   Genes: peg_685

61. stearoyl-cardiolipin synthase (rxn10336)
   2 Phosphatidylglycerol dioctadecanoyl <-> Stearoylcardiolipin (B. subtilis) + Glycerol  (cytosol)
   Genes: peg_3421 or peg_1183

62. isohexadecanoyl-cardiolipin synthase (rxn10342)
   2 Diisohexadecanoylphosphatidylglycerol <-> Isohexadecanoylcardiolipin (B. subtilis) + Glycerol  (cytosol)
   Genes: peg_3421 or peg_1183

63. anteisopentadecanoyl-cardiolipin synthase (rxn10341)
   2 Dianteisopentadecanoylphosphatidylglycerol <-> Glycerol + Anteisopentadecanoylcardiolipin (B. subtilis)  (cytosol)
   Genes: peg_3421 or peg_1183

64. isopentadecanoyl-cardiolipin synthase (rxn10340)
   2 Diisopentadecanoylphosphatidylglycerol <-> Isopentadecanoylcardiolipin (B. subtilis) + Glycerol  (cytosol)
   Genes: peg_3421 or peg_1183

65. myristoyl-cardiolipin synthase (rxn10335)
   2 Phosphatidylglycerol ditetradecanoyl <-> Myristoylcardiolipin (B. subtilis) + Glycerol  (cytosol)
   Genes: peg_3421 or peg_1183

66. palmitoyl-cardiolipin synthase (rxn10334)
   2 Phosphatidylglycerol dihexadecanoyl <-> Glycerol + Palmitoylcardiolipin (B. subtilis)  (cytosol)
   Genes: peg_3421 or peg_1183

67. isotetradecanoyl-cardiolipin synthase (rxn10339)
   2 Diisotetradecanoylphosphatidylglycerol <-> Glycerol + Isotetradecanoylcardiolipin (B. subtilis)  (cytosol)
   Genes: peg_3421 or peg_1183

68. anteisoheptadecanoyl-cardiolipin synthase (rxn10338)
   2 Dianteisoheptadecanoylphosphatidylglycerol <-> Anteisoheptadecanoylcardiolipin (B. subtilis) + Glycerol  (cytosol)
   Genes: peg_3421 or peg_1183

69. isoheptadecanoyl-cardiolipin synthase (rxn10337)
   2 Diisoheptadecanoylphosphatidylglycerol <-> Isoheptadecanoylcardiolipin (B. subtilis) + Glycerol  (cytosol)
   Genes: peg_3421 or peg_1183

70. Phospholipase A2 (phosphatidylglycerol, n-C18:0) (periplasm) (rxn10380)
   Phosphatidylglycerol dioctadecanoyl + H2O <-> 1-Acyl-sn-glycero-3-phosphoglycerol octadecanoyl + ocdca_C18H35O2 + H+  (cytosol)
   Genes: peg_4948 or peg_3868

71. Lysophospholipase L2 (2-acylglycerophosphoethanolamine, n-C18:0) (rxn10372)
   2-Acyl-sn-glycero-3-phosphoethanolamine (n-C18:0) + H2O <-> Glycerophosphoethanolamine + ocdca_C18H35O2 + H+  (cytosol)
   Genes: peg_2974

72. Lysophospholipase L2 (2-acylglycerophosphoethanolamine, n-C12:0) (rxn08838), EC 3.1.1.5
   2-Acyl-sn-glycero-3-phosphoethanolamine dodecanoyl + H2O <-> Glycerophosphoethanolamine + ddca + H+  (cytosol)
   Genes: peg_2974

73. Lysophospholipase L2 (2-acylglycerophosphoethanolamine, n-C14:0) (rxn08839), EC 3.1.1.5
   H2O + 2-Acyl-sn-glycero-3-phosphoethanolamine tetradecanoyl <-> Glycerophosphoethanolamine + Myristic acid + H+  (cytosol)
   Genes: peg_2974

74. Lysophospholipase L2 (2-acylglycerophosphoethanolamine, n-C16:0) (rxn08841), EC 3.1.1.5
   H2O + 2-Acyl-sn-glycero-3-phosphoethanolamine (n-C16:0) <-> Glycerophosphoethanolamine + Palmitate + H+  (cytosol)
   Genes: peg_2974

75. Lysophospholipase L2 (2-acylglycerophosphotidate, n-C16:0) (rxn08820), EC 3.1.1.5
   H2O + 2-hexadecanoyl-sn-glycerol 3-phosphate <-> Palmitate + Glycerol-3-phosphate + H+  (cytosol)
   Genes: peg_2974

76. Lysophospholipase L2 (2-acylglycerophosphotidate, n-C18:0) (rxn10371)
   2-octadecanoyl-sn-glycerol 3-phosphate + H2O <-> ocdca_C18H35O2 + Glycerol-3-phosphate + H+  (cytosol)
   Genes: peg_2974

77. Lysophospholipase L1 (2-acylglycerophosphotidate, n-C18:0) (periplasm) (rxn10368)
   1-octadecanoyl-sn-glycerol 3-phosphate + H2O <-> ocdca_C18H35O2 + Glycerol-3-phosphate + H+  (cytosol)
   Genes: peg_2974

78. Phosphatidylglycerol synthase (n-C14:0) (rxn09109), EC 2.7.8.5
   CDP-1,2-ditetradecanoylglycerol + Glycerol-3-phosphate <-> Phosphatidylglycerophosphate ditetradecanoyl + CMP  (cytosol)
   Genes: peg_1943

79. phosphatidylglycerol phosphate phosphatase (n-C14:0) (rxn09102), EC 3.1.3.27
   Phosphatidylglycerophosphate ditetradecanoyl + H2O -> Phosphate + Phosphatidylglycerol ditetradecanoyl + H+  (cytosol)
   Genes: peg_685

80. Phospholipase A1 (phosphatidylglycerol, n-C14:0) (periplasm) (rxn09138), EC 3.1.1.32
   H2O + Phosphatidylglycerol ditetradecanoyl <-> Myristic acid + 2-Acyl-sn-glycero-3-phosphoglycerol tetradecanoyl + H+  (cytosol)
   Genes: peg_4948 or peg_3868

81. Phospholipase A1 (phosphatidate, n-C14:0) (periplasm) (rxn09124), EC 3.1.1.32
   H2O + 1,2-ditetradecanoyl-sn-glycerol 3-phosphate <-> Myristic acid + 2-tetradecanoyl-sn-glycerol 3-phosphate + H+  (cytosol)
   Genes: peg_4948 or peg_3868

82. Phospholipase A1 (phosphatidylethanolamine, n-C14:0) (periplasm) (rxn09131), EC 3.1.1.32
   phosphatidylethanolamine ditetradecanoyl + H2O <-> Myristic acid + 2-Acyl-sn-glycero-3-phosphoethanolamine tetradecanoyl + H+  (cytosol)
   Genes: peg_4948 or peg_3868

83. Phospholipase A2 (phosphatidate, n-C14:0) (periplasm) (rxn09145), EC 3.1.1.4
   H2O + 1,2-ditetradecanoyl-sn-glycerol 3-phosphate <-> Myristic acid + 1-tetradecanoyl-sn-glycerol 3-phosphate + H+  (cytosol)
   Genes: peg_4948 or peg_3868

84. Phospholipase A2 (phosphatidylethanolamine, n-C14:0) (periplasm) (rxn09152), EC 3.1.1.4
   phosphatidylethanolamine ditetradecanoyl + H2O <-> Myristic acid + H+ + 1-Acyl-sn-glycero-3-phosphoethanolamine tetradecanoyl  (cytosol)
   Genes: peg_4948 or peg_3868

85. Phospholipase A2 (phosphatidylglycerol, n-C14:0) (periplasm) (rxn09159), EC 3.1.1.4
   H2O + Phosphatidylglycerol ditetradecanoyl <-> Myristic acid + 1-Acyl-sn-glycero-3-phosphoglycerol tetradecanoyl + H+  (cytosol)
   Genes: peg_4948 or peg_3868

86. Lysophospholipase L1 (2-acylglycerophosphotidate, n-C14:0) (periplasm) (rxn08797), EC 3.1.1.5
   1-tetradecanoyl-sn-glycerol 3-phosphate + H2O <-> Myristic acid + Glycerol-3-phosphate + H+  (cytosol)
   Genes: peg_2974

87. Phosphatidylglycerol synthase (n-C12:0) (rxn09108), EC 2.7.8.5
   CDP-1,2-didodecanoylglycerol + Glycerol-3-phosphate <-> CMP + Phosphatidylglycerophosphate didodecanoyl  (cytosol)
   Genes: peg_1943

88. phosphatidylglycerol phosphate phosphatase (n-C14:0) (rxn09101), EC 3.1.3.27
   H2O + Phosphatidylglycerophosphate didodecanoyl -> Phosphate + Phosphatidylglycerol didodecanoyl + H+  (cytosol)
   Genes: peg_685

89. Phospholipase A1 (phosphatidylglycerol, n-C12:0) (periplasm) (rxn09137), EC 3.1.1.32
   H2O + Phosphatidylglycerol didodecanoyl <-> 2-Acyl-sn-glycero-3-phosphoglycerol dodecanoyl + ddca + H+  (cytosol)
   Genes: peg_4948 or peg_3868

90. Phospholipase A1 (phosphatidate, n-C12:0) (periplasm) (rxn09123), EC 3.1.1.32
   1,2-didodecanoyl-sn-glycerol 3-phosphate + H2O <-> 2-dodecanoyl-sn-glycerol 3-phosphate + ddca + H+  (cytosol)
   Genes: peg_4948 or peg_3868

91. Phospholipase A1 (phosphatidylethanolamine, n-C12:0) (periplasm) (rxn09130), EC 3.1.1.32
   H2O + phosphatidylethanolamine didodecanoyl <-> 2-Acyl-sn-glycero-3-phosphoethanolamine dodecanoyl + ddca + H+  (cytosol)
   Genes: peg_4948 or peg_3868

92. Phospholipase A2 (phosphatidate, n-C12:0) (periplasm) (rxn09144), EC 3.1.1.4
   1,2-didodecanoyl-sn-glycerol 3-phosphate + H2O <-> 1-dodecanoyl-sn-glycerol 3-phosphate + ddca + H+  (cytosol)
   Genes: peg_4948 or peg_3868

93. Phospholipase A2 (phosphatidylethanolamine, n-C12:0) (periplasm) (rxn09151), EC 3.1.1.4
   H2O + phosphatidylethanolamine didodecanoyl <-> 1-Acyl-sn-glycero-3-phosphoethanolamine dodecanoyl + ddca + H+  (cytosol)
   Genes: peg_4948 or peg_3868

94. Phospholipase A2 (phosphatidylglycerol, n-C12:0) (periplasm) (rxn09158), EC 3.1.1.4
   H2O + Phosphatidylglycerol didodecanoyl <-> 1-Acyl-sn-glycero-3-phosphoglycerol dodecanoyl + ddca + H+  (cytosol)
   Genes: peg_4948 or peg_3868

95. Lysophospholipase L1 (2-acylglycerophosphotidate, n-C12:0) (periplasm) (rxn08796), EC 3.1.1.5
   1-dodecanoyl-sn-glycerol 3-phosphate + H2O <-> Glycerol-3-phosphate + ddca + H+  (cytosol)
   Genes: peg_2974

96. Phosphatidylglycerol synthase (n-C14:1) (rxn09110), EC 2.7.8.5
   CDP-1,2-ditetradec-7-enoylglycerol + Glycerol-3-phosphate <-> CMP + Phosphatidylglycerophosphate ditetradec-7-enoyl  (cytosol)
   Genes: peg_1943

97. phosphatidylglycerol phosphate phosphatase (n-C14:1) (rxn09103), EC 3.1.3.27
   Phosphatidylglycerophosphate ditetradec-7-enoyl + H2O -> Phosphate + Phosphatidylglycerol ditetradec-7-enoyl + H+  (cytosol)
   Genes: peg_685

98. Phospholipase A1 (phosphatidylglycerol, n-C14:1) (periplasm) (rxn09139), EC 3.1.1.32
   H2O + Phosphatidylglycerol ditetradec-7-enoyl <-> 2-Acyl-sn-glycero-3-phosphoglycerol tetradec-7-enoyl + tetradecenoate + H+  (cytosol)
   Genes: peg_4948 or peg_3868

99. Phospholipase A1 (phosphatidate, n-C14:1) (periplasm) (rxn09125), EC 3.1.1.32
   H2O + 1,2-ditetradec-7-enoyl-sn-glycerol 3-phosphate <-> tetradecenoate + 2-tetradec-7-enoyl-sn-glycerol 3-phosphate + H+  (cytosol)
   Genes: peg_4948 or peg_3868

100. Phospholipase A1 (phosphatidylethanolamine, n-C14:1) (periplasm) (rxn09132), EC 3.1.1.32
   H2O + phosphatidylethanolamine ditetradec-7-enoyl <-> tetradecenoate + 2-Acyl-sn-glycero-3-phosphoethanolamine tetradec-7-enoyl + H+  (cytosol)
   Genes: peg_4948 or peg_3868

101. Phospholipase A2 (phosphatidate, n-C14:1) (periplasm) (rxn09146), EC 3.1.1.4
   H2O + 1,2-ditetradec-7-enoyl-sn-glycerol 3-phosphate <-> tetradecenoate + 1-tetradec-7-enoyl-sn-glycerol 3-phosphate + H+  (cytosol)
   Genes: peg_4948 or peg_3868

102. Phospholipase A2 (phosphatidylethanolamine, n-C14:1) (periplasm) (rxn09153), EC 3.1.1.4
   H2O + phosphatidylethanolamine ditetradec-7-enoyl <-> tetradecenoate + H+ + 1-Acyl-sn-glycero-3-phosphoethanolamine tetradec-7-enoyl  (cytosol)
   Genes: peg_4948 or peg_3868

103. Phospholipase A2 (phosphatidylglycerol, n-C14:1) (periplasm) (rxn09160), EC 3.1.1.4
   H2O + Phosphatidylglycerol ditetradec-7-enoyl <-> tetradecenoate + 1-Acyl-sn-glycero-3-phosphoglycerol tetradec-7-enoyl + H+  (cytosol)
   Genes: peg_4948 or peg_3868

104. Lysophospholipase L1 (2-acylglycerophosphotidate, n-C14:1) (periplasm) (rxn08798), EC 3.1.1.5
   H2O + 1-tetradec-7-enoyl-sn-glycerol 3-phosphate <-> tetradecenoate + Glycerol-3-phosphate + H+  (cytosol)
   Genes: peg_2974

105. glycerol-3-phosphate dehydrogenase (menaquinone-8) (rxn08557), EC 1.1.99.5
   Menaquinone 8 + Glycerol-3-phosphate -> Menaquinol 8 + Glycerone-phosphate  (cytosol)
   Genes: peg_2388

106. Glycerone phosphate phosphohydrolase (alkaline optimum) (rxn00743), EC 3.1.3.1, 3.1.3.2
   H2O + Glycerone-phosphate -> Phosphate + Glycerone + H+  (cytosol)
   Genes: peg_2164 or peg_4153

107. fumarate reductase (rxn08527), EC 1.3.99.1
   Menaquinol 8 + Fumarate <-> Succinate + Menaquinone 8  (cytosol)
   Genes: peg_2841 or peg_2840 or peg_844 or peg_845 or peg_2843 or peg_846 or peg_2842 or peg_843

108. O-Succinyl-L-homoserine succinate-lyase (adding cysteine) (rxn01816), EC 2.5.1.48
   Succinate + Cystathionine + H+ <-> L-Cysteine + O-Succinyl-L-homoserine  (cytosol)
   Genes: peg_2765

109. thiazole phosphate synthesis (rxn09310)
   L-Cysteine + L-Tyrosine + 1-deoxy-D-xylulose5-phosphate + ATP -> AMP + 4-Methyl-5--2-phosphoethyl-thiazole + CO2 + PPi + H2O + L-Alanine + 4-Hydroxy-benzylalcohol  (cytosol)
   Genes: peg_1253 or peg_3025 or peg_596 or peg_3022 or peg_3023 or peg_691 or peg_3024 or peg_2365

110. Protein synthesis (B. subtilis) (rxn05296)
   0.6555 L-Leucine + 0.6114 L-Lysine + 0.1028 L-Tryptophan + 0.7723 Glycine + 0.2801 L-Aspartate + 0.3653 L-Arginine + 0.2145 L-Methionine + 0.3329 L-Phenylalanine + 0.4928 L-Glutamate + 0.3526 L-Threonine + 0.2801 L-Asparagine + 0.4091 L-Serine + 0.1546 L-Histidine + 0.5107 L-Isoleucine + 0.1073 L-Cysteine + 0.2097 L-Tyrosine + 0.5051 L-Alanine + 0.4928 L-Glutamine + 0.3041 L-Proline + 0.5807 L-Valine <-> Protein  (cytosol)
   Genes: peg_2331 or peg_5 or peg_762 or peg_2533 or peg_1047 or peg_283 or peg_2058 or peg_2333 or peg_2773 or peg_2453 or peg_2530 or peg_2772 or peg_328 or peg_329 or peg_407 or peg_1282 or peg_1281 or peg_1280 or peg_2646 or peg_280 or peg_281 or peg_2925 or peg_2804 or peg_2924 or peg_4989 or peg_2923 or peg_255 or peg_531 or peg_256 or peg_1150 or peg_257 or peg_258 or peg_534 or peg_259 or peg_727 or peg_609 or peg_3448 or peg_1108 or peg_2318 or peg_264 or peg_22 or peg_265 or peg_266 or peg_861 or peg_267 or peg_3043 or peg_260 or peg_261 or peg_185 or peg_21 or peg_262 or peg_186 or peg_263 or peg_2470 or peg_268 or peg_269 or peg_2548 or peg_275 or peg_276 or peg_1096 or peg_278 or peg_271 or peg_2301 or peg_272 or peg_1893 or peg_2069 or peg_2740 or peg_273 or peg_274 or peg_438 or peg_439 or peg_279 or peg_1291 or peg_1290 or peg_513 or peg_270 or peg_2738 or peg_2737

111. aminopeptidase (rxn12640)
   ala-L-glu-L + H2O <-> L-Glutamate + L-Alanine  (cytosol)
   Genes: peg_671 or peg_2781 or peg_603 or peg_2644 or peg_1604 or peg_2319

112. 4-Hydroxy-L-glutamate:2-oxoglutarate aminotransferase (rxn02339), EC 2.6.1.23
   4-Hydroxy-L-glutamate + 2-Oxoglutarate <-> L-Glutamate + 4-Hydroxy-2-oxoglutarate  (cytosol)
   Genes: peg_4016 or peg_3479 or peg_1900

113. (5-Glutamyl)-peptide:amino-acid 5-glutamyltransferase (rxn02792), EC 2.3.2.2
   L-Glutamate + L-3-Cyanoalanine + H+ -> CO2 + H2O + gamma-Glutamyl-3-aminopropiononitrile  (cytosol)
   Genes: peg_3011

114. 10-Formyltetrahydrofolate:L-glutamate ligase (ADP-forming) (rxn01210), EC 6.3.2.12, 6.3.2.17
   L-Glutamate + ATP + 10-Formyltetrahydrofolate -> Phosphate + ADP + 10-Formyl-THF-L-glutamate + H+  (cytosol)
   Genes: peg_2188

115. aminopeptidase (rxn12634)
   H2O + gly-glu-L <-> L-Glutamate + Glycine  (cytosol)
   Genes: peg_671 or peg_2781 or peg_603 or peg_2644 or peg_1604 or peg_2319

116. aminopeptidase (rxn12641), EC 3.4.13.18
   L-alanylglycine + H2O <-> L-Alanine + Glycine  (cytosol)
   Genes: peg_671 or peg_2781 or peg_603 or peg_2644 or peg_1604 or peg_2319

117. aminopeptidase (rxn12645)
   H2O + gly-asn-L <-> L-Asparagine + Glycine  (cytosol)
   Genes: peg_671 or peg_2781 or peg_603 or peg_2644 or peg_1604 or peg_2319

118. aminopeptidase (rxn12646), EC 3.4.13.18
   Gly-Gln + H2O <-> L-Glutamine + Glycine  (cytosol)
   Genes: peg_671 or peg_2781 or peg_603 or peg_2644 or peg_1604 or peg_2319

119. Gly-Leu aminopeptidase (rxn12845), EC 3.4.11.2
   H2O + Gly-Leu <-> L-Leucine + Glycine  (cytosol)
   Genes: peg_671 or peg_2781 or peg_603 or peg_2644 or peg_1604 or peg_2319

120. Gly-Phe aminopeptidase (rxn12846), EC 3.4.11.2
   H2O + Gly-Phe <-> Glycine + L-Phenylalanine  (cytosol)
   Genes: peg_671 or peg_2781 or peg_603 or peg_2644 or peg_1604 or peg_2319

121. Gly-Try aminopeptidase (rxn12847), EC 3.4.11.2
   H2O + Gly-Tyr <-> L-Tyrosine + Glycine  (cytosol)
   Genes: peg_671 or peg_2781 or peg_603 or peg_2644 or peg_1604 or peg_2319

122. Gly-Cys aminopeptidase (rxn12844), EC 3.4.11.2
   Gly-Cys + H2O <-> L-Cysteine + Glycine  (cytosol)
   Genes: peg_671 or peg_2781 or peg_603 or peg_2644 or peg_1604 or peg_2319

123. aminopeptidase (rxn12637), EC 3.4.13.18
   H2O + gly-asp-L <-> Glycine + L-Aspartate  (cytosol)
   Genes: peg_671 or peg_2781 or peg_603 or peg_2644 or peg_1604 or peg_2319

124. aminopeptidase (rxn12635), EC 3.4.13.18
   H2O + Gly-Met <-> Glycine + L-Methionine  (cytosol)
   Genes: peg_671 or peg_2781 or peg_603 or peg_2644 or peg_1604 or peg_2319

125. aldehyde dehydrogenase (aminoacetaldehyde, NAD) (rxn05735)
   NAD + H2O + Aminoacetaldehyde <-> Glycine + NADH + 2 H+  (cytosol)
   Genes: peg_3841 or peg_1703

126. aminopeptidase (rxn12636)
   H2O + met-L-ala-L + H+ <-> L-Alanine + L-Methionine  (cytosol)
   Genes: peg_671 or peg_2781 or peg_603 or peg_2644 or peg_1604 or peg_2319